allOutput (diCenzo-GC/S_meliloti_pSymA_swapping): Methane metabolism
Organism: an organism or community that the file does not name
7 reactions and 11 genes.
The model file names no subsystems; reactions are grouped by the subsystem or pathway that their identifiers have in BiGG, VMH, KEGG or MetaCyc, so a group may be only a fragment of its pathway.

1. Trimethylamine-N-oxide formaldehyde-lyase (rxn01818), EC 4.1.2.32
   H+ + (CH3)3NO <=> Formaldehyde + (CH3)2NH  (cytosol)
   Genes: Annotation_Ak83.CDS.14246

2. S-(hydroxymethyl)glutathione synthase (rxn04791), EC 4.4.1.22
   GSH + Formaldehyde <=> S-(Hydroxymethyl)glutathione  (cytosol)
   Genes: Annotation_Ak83.CDS.9460

3. S-(hydroxymethyl)glutathione dehydrogenase (rxn04792), EC 1.-.-.-, 1.1.1.284
   NAD + S-(Hydroxymethyl)glutathione <=> NADH + H+ + S-Formylglutathione  (cytosol)
   Genes: Annotation_Ak83.CDS.9477 or Annotation_Ak83.CDS.12005

4. S-Formylglutathione hydrolase (rxn00377), EC 3.1.2.12
   H2O + S-Formylglutathione <=> GSH + H+ + Formate  (cytosol)
   Genes: Annotation_Ak83.CDS.9476 or Annotation_Ak83.CDS.12002

5. Trimethylamine dehydrogenase (rxn06177), EC 1.5.8.2
   H2O + (CH3)3N + Electron-transferring flavoprotein <=> Formaldehyde + (CH3)2NH + Reduced electron-transferring flavoprotein  (cytosol)
   Genes: Annotation_Ak83.CDS.7930

6. D-Fructose-1,6-bisphosphate 1-phosphohydrolase (rxn00549_c0), EC 3.1.3.11
   H2O + D-fructose-1,6-bisphosphate => H+ + Phosphate + D-fructose-6-phosphate  (cytosol)
   Genes: Annotation_Ak83.CDS.9451 or unknown gene

7. D-Fructose-1,6-bisphosphate D-glyceraldehyde-3-phosphate-lyase (rxn00786_c0), EC 4.1.2.13
   D-fructose-1,6-bisphosphate <=> Glycerone-phosphate + Glyceraldehyde3-phosphate  (cytosol)
   Genes: (Annotation_Ak83.CDS.10325 or Annotation_Ak83.CDS.9454) or Annotation_Ak83.CDS.13630

Genes: Annotation_Ak83.CDS.9476, Annotation_Ak83.CDS.12002, Annotation_Ak83.CDS.14246, Annotation_Ak83.CDS.9460, Annotation_Ak83.CDS.9477, Annotation_Ak83.CDS.12005, Annotation_Ak83.CDS.7930, Annotation_Ak83.CDS.9451, Annotation_Ak83.CDS.10325, Annotation_Ak83.CDS.9454, Annotation_Ak83.CDS.13630